EMBL GEMs Sinorhizobium fredii HH103: Transport, Inner Membrane (part 1 of 2)
Organism: Sinorhizobium fredii HH103
151 reactions and 157 genes.
The model file names no subsystems; reactions are grouped by the subsystem or pathway that their identifiers have in BiGG, VMH, KEGG or MetaCyc, so a group may be only a fragment of its pathway.

reaction | equation | compartment | EC | gene rule | PMID
12DGR160tipp: 1,2 diacylglycerol transport via flipping (periplasm to cytoplasm, n-C16:0) | 1,2-Diacyl-sn-glycerol (dihexadecanoyl, n-C16:0) [periplasm] -> 1,2-Diacyl-sn-glycerol (dihexadecanoyl, n-C16:0) [cytosol] | several | - | - | -
12DGR161tipp: 1,2 diacylglycerol transport via flipping (periplasm to cytoplasm, n-C16:1) | 1,2-Diacyl-sn-glycerol (dihexadec-9-enoyl, n-C16:1) [periplasm] -> 1,2-Diacyl-sn-glycerol (dihexadec-9-enoyl, n-C16:1) [cytosol] | several | - | - | -
2AGPE160tipp: 2-Acyl-sn-glycero-3-phosphoethanolamine (n-C16:0) transporter via facilitated diffusion (periplasm) | 2-Acyl-sn-glycero-3-phosphoethanolamine (n-C16:0) [periplasm] -> 2-Acyl-sn-glycero-3-phosphoethanolamine (n-C16:0) [cytosol] | several | - | - | -
2DHGLCNkt_tpp: 2DHGLCNkt tpp | H+ [periplasm] + 2-Dehydro-D-gluconate [periplasm] -> H+ [cytosol] + 2-Dehydro-D-gluconate [cytosol] | several | - | - | -
2PGt6pp: D Glycerate 2 phosphate phosphate antiporter periplasm | Phosphate [cytosol] + D-Glycerate 2-phosphate [periplasm] -> D-Glycerate 2-phosphate [cytosol] + Phosphate [periplasm] | several | - | - | -
3OXOADPt_pp: 3OXOADPt LPAREN pp RPAREN | H+ [periplasm] + 3-Oxoadipate [periplasm] <-> H+ [cytosol] + 3-Oxoadipate [cytosol] | several | - | WP_014329448.1 | -
3PGt6pp: 3 Phospho D glycerate phosphate antiporter periplasm | Phosphate [cytosol] + 3-Phospho-D-glycerate [periplasm] -> 3-Phospho-D-glycerate [cytosol] + Phosphate [periplasm] | several | - | - | -
4HBALDt2pp: 4-hydroxybenzoaldehyde transport in via proton symport  (periplasm) | H+ [periplasm] + 4-Hydroxybenzaldehyde [periplasm] -> H+ [cytosol] + 4-Hydroxybenzaldehyde [cytosol] | several | - | - | -
4HOXPACt2pp: 4 hydroxyphenylacetate transport in via proton symport periplasm | H+ [periplasm] + 4-Hydroxyphenylacetate [periplasm] -> H+ [cytosol] + 4-Hydroxyphenylacetate [cytosol] | several | - | WP_014330571.1 or WP_014331324.1 | -
4HTHRtrpp: 4-hydroxy-L-threonine transport | H+ [periplasm] + 4-Hydroxy-L-threonine [periplasm] <-> 4-Hydroxy-L-threonine [cytosol] + H+ [cytosol] | several | - | - | -
ACONCtupp: Cisaconitate transport periplasm | Cis-Aconitate [periplasm] -> Cis-Aconitate [cytosol] | several | - | - | -
ACt2rpp: Acetate reversible transport via proton symport (periplasm) | Acetate [periplasm] + H+ [periplasm] <-> Acetate [cytosol] + H+ [cytosol] | several | - | WP_014331162.1 | -
ADEt2rpp: Adenine transport via proton symport (reversible) (periplasm) | Adenine [periplasm] + H+ [periplasm] <-> Adenine [cytosol] + H+ [cytosol] | several | - | WP_014331902.1 | -
AKGt2rpp: 2-oxoglutarate reversible transport via symport (periplasm) | 2-Oxoglutarate [periplasm] + H+ [periplasm] <-> 2-Oxoglutarate [cytosol] + H+ [cytosol] | several | - | WP_014329448.1 or WP_014330341.1 | -
ALAALAabcpp: D-alanyl-D-alanine (DalaDala) transport via ABC system (periplasm) | ATP [cytosol] + H2O [cytosol] + D-Alanyl-D-alanine [periplasm] -> ADP [cytosol] + D-Alanyl-D-alanine [cytosol] + H+ [cytosol] + Phosphate [cytosol] | several | - | (WP_014327407.1 and WP_014327408.1 and WP_014327409.1 and WP_014327410.1 and WP_014327411.1) or (WP_014329240.1 and WP_014329243.1 and WP_014331657.1 and WP_014331659.1 and WP_037394534.1) | -
ARBt3ipp: L-arabinose transport via proton antiport (periplasm) | L-Arabinose [cytosol] + H+ [periplasm] -> H+ [cytosol] + L-Arabinose [periplasm] | several | - | WP_014331062.1 or WP_014332897.1 | -
ASNt2rpp: L-asparagine reversible transport via proton symport (periplasm) | L-Asparagine [periplasm] + H+ [periplasm] <-> L-Asparagine [cytosol] + H+ [cytosol] | several | - | WP_014331079.1 | -
ASO3t4pp: Arsenite transporter via sodium antiport (periplasm) | Arsenite [cytosol] + Sodium [periplasm] -> Sodium [cytosol] + Arsenite [periplasm] | several | - | - | -
ASO4rt2rpp: Arsenate reversible transport via symport (periplasm) | H+ [periplasm] + Arsenate [periplasm] <-> Arsenate [cytosol] + H+ [cytosol] | several | - | WP_014330545.1 | -
ASPabcpp: L-aspartate transport via ABC system (periplasm) | ATP [cytosol] + H2O [cytosol] + L-Aspartate [periplasm] -> ADP [cytosol] + L-Aspartate [cytosol] + H+ [cytosol] + Phosphate [cytosol] | several | 3.6.3.21 | (WP_014328173.1 and WP_014328174.1 and WP_014328175.1 and WP_014328176.1) or (WP_014329427.1 and WP_014329429.1 and WP_014329430.1 and WP_014332602.1) or (WP_014329427.1 and WP_014329430.1 and WP_014332601.1 and WP_014332602.1) | -
ASPt2_2pp: Aspartate transport via proton symport (2 H) (periplasm) | L-Aspartate [periplasm] + 2 H+ [periplasm] -> L-Aspartate [cytosol] + 2 H+ [cytosol] | several | - | WP_014331162.1 | -
BUTSO3abcpp: Butanesulfonate transport via ABC system (periplasm) | ATP [cytosol] + H2O [cytosol] + Butanesulfonate [periplasm] -> ADP [cytosol] + Butanesulfonate [cytosol] + H+ [cytosol] + Phosphate [cytosol] | several | - | (WP_014331576.1 and WP_014331577.1 and WP_014331578.1) or (WP_014857896.1 and WP_014857897.1 and WP_015633530.1) | -
BZALt2pp: Benzaldehyde transport in via proton symport (periplasm) | H+ [periplasm] + Benzaldehyde [periplasm] -> H+ [cytosol] + Benzaldehyde [cytosol] | several | - | - | -
BZt1pp: Benzoate transport in via proton symport (periplasm) | H+ [periplasm] + Benzoate [periplasm] -> H+ [cytosol] + Benzoate [cytosol] | several | - | WP_014330452.1 or WP_014331162.1 | -
CGLYabcpp: L-Cysteinylglycine (Cys-Gly) transport via ABC system (periplasm) | ATP [cytosol] + H2O [cytosol] + Cys-Gly [periplasm] -> ADP [cytosol] + Cys-Gly [cytosol] + H+ [cytosol] + Phosphate [cytosol] | several | - | WP_014327407.1 and WP_014327408.1 and WP_014327409.1 and WP_014327410.1 and WP_014327411.1 | -
CHLabcpp: Choline transport via ABC system (periplasm) | ATP [cytosol] + H2O [cytosol] + Choline [periplasm] -> ADP [cytosol] + Choline [cytosol] + H+ [cytosol] + Phosphate [cytosol] | several | - | WP_014331867.1 and WP_014331868.1 and WP_014331869.1 and WP_014331870.1 | -
CO2tpp: CO2 transporter via diffusion (periplasm) | CO2 [periplasm] <-> CO2 [cytosol] | several | - | none (spontaneous) | -
CRNabcpp: L-carnitine transport via ABC system (periplasm) | ATP [cytosol] + H2O [cytosol] + L-Carnitine [periplasm] -> ADP [cytosol] + L-Carnitine [cytosol] + H+ [cytosol] + Phosphate [cytosol] | several | - | (WP_014329586.1 and WP_014331051.1 and WP_014331056.1) or (WP_014331051.1 and WP_014331056.1 and WP_014331214.1) | -
CRNt2rpp: L-carnitine outward transport (H+ antiport) | L-Carnitine [periplasm] + H+ [periplasm] <-> L-Carnitine [cytosol] + H+ [cytosol] | several | - | WP_014330341.1 | -
CRNDabcpp: D-carnitine transport via ABC system (periplasm) | ATP [cytosol] + H2O [cytosol] + D-Carnitine [periplasm] -> ADP [cytosol] + D-Carnitine [cytosol] + H+ [cytosol] + Phosphate [cytosol] | several | - | (WP_014329586.1 and WP_014331051.1 and WP_014331056.1) or (WP_014331051.1 and WP_014331056.1 and WP_014331214.1) | -
CRNDt2rpp: D-carnitine outward transport (H+ antiport) | D-Carnitine [periplasm] + H+ [periplasm] <-> D-Carnitine [cytosol] + H+ [cytosol] | several | - | WP_014330341.1 | -
CRO4abcpp: Chromate transport via ABC system (periplasm) | ATP [cytosol] + H2O [cytosol] + Chromate [periplasm] -> ADP [cytosol] + H+ [cytosol] + Phosphate [cytosol] + Chromate [cytosol] | several | - | WP_014332095.1 and WP_014332096.1 and WP_014332097.1 and WP_014332098.1 | -
CTBTabcpp: Crotonobetaine transport via ABC system (periplasm) | ATP [cytosol] + H2O [cytosol] + Crotonobetaine [periplasm] -> ADP [cytosol] + Crotonobetaine [cytosol] + H+ [cytosol] + Phosphate [cytosol] | several | - | (WP_014329586.1 and WP_014331051.1 and WP_014331056.1) or (WP_014331051.1 and WP_014331056.1 and WP_014331214.1) | -
CTBTt2rpp: Cronobetaine outward transport (H+ antiport) | Crotonobetaine [periplasm] + H+ [periplasm] <-> Crotonobetaine [cytosol] + H+ [cytosol] | several | - | WP_014330341.1 | -
CYTDt2pp: Cytidine transport in via proton symport (periplasm) | Cytidine [periplasm] + H+ [periplasm] <-> Cytidine [cytosol] + H+ [cytosol] | several | - | - | -
DALAt2pp: D-alanine transport in via proton symport (periplasm) | D-Alanine [periplasm] + H+ [periplasm] -> D-Alanine [cytosol] + H+ [cytosol] | several | - | - | -
DARBt3ipp: D-arabinose transport via proton antiport (periplasm) | H+ [periplasm] + D Arabinose [cytosol] -> H+ [cytosol] + D Arabinose [periplasm] | several | - | WP_014331062.1 or WP_014332117.1 or WP_014332897.1 | -
DRIBtpp: Deoxy D ribose transport via proton symport periplasm | H+ [periplasm] + Deoxyribose [periplasm] <-> H+ [cytosol] + Deoxyribose [cytosol] | several | - | - | -
DXYLUDtpp: 1-deoxy-d-xyluose transport | H+ [periplasm] + 1-deoxy-D-xylulose [periplasm] -> 1-deoxy-D-xylulose [cytosol] + H+ [cytosol] | several | - | - | -
ETHSO3abcpp: Ethanesulfonate transport via ABC system (periplasm) | ATP [cytosol] + H2O [cytosol] + Ethanesulfonate [periplasm] -> ADP [cytosol] + Ethanesulfonate [cytosol] + H+ [cytosol] + Phosphate [cytosol] | several | - | (WP_014329355.1 and WP_014329356.1 and WP_014329358.1) or (WP_014331576.1 and WP_014331577.1 and WP_014331578.1) or (WP_014857896.1 and WP_014857897.1 and WP_015633530.1) | -
ETOHtrpp: Ethanol reversible transport via diffusion (periplasm) | Ethanol [periplasm] <-> Ethanol [cytosol] | several | - | none (spontaneous) | -
FACOAL40It2pp: Fatty-acid--CoA ligase (isobutanoate transport via vectoral Co-A coupling) | ATP [cytosol] + CoA [cytosol] + H+ [periplasm] + Isobutyrate [periplasm] -> AMP [cytosol] + H+ [cytosol] + Diphosphate [cytosol] + Isobutyryl-CoA [cytosol] | several | - | WP_014331417.1 | -
FACOAL40t2pp: Fatty-acid--CoA ligase (butanoate transport via vectoral Co-A coupling) | ATP [cytosol] + CoA [cytosol] + Butyrate (n-C4:0) [periplasm] + H+ [periplasm] -> AMP [cytosol] + Butanoyl-CoA [cytosol] + H+ [cytosol] + Diphosphate [cytosol] | several | - | WP_014331417.1 | -
FACOAL50It2pp: Fatty-acid--CoA ligase (isovalerate transport via vectoral Co-A coupling) | ATP [cytosol] + CoA [cytosol] + H+ [periplasm] + 3-Methylbutanoic acid [periplasm] -> AMP [cytosol] + H+ [cytosol] + Diphosphate [cytosol] + Isovaleryl-CoA [cytosol] | several | - | WP_014331417.1 | -
FOAMtrpp: Formamide transport | Formamide [cytosol] <-> Formamide [periplasm] | several | - | - | -
FUMt2_2pp: Fumarate transport via proton symport (2 H) (periplasm) | Fumarate [periplasm] + 2 H+ [periplasm] -> Fumarate [cytosol] + 2 H+ [cytosol] | several | - | WP_014331162.1 | -
G3PCabcpp: Sn-glycerol-3-phosphocholine transport via ABC system (periplasm) | ATP [cytosol] + H2O [cytosol] + Sn-Glycero-3-phosphocholine [periplasm] -> ADP [cytosol] + Sn-Glycero-3-phosphocholine [cytosol] + H+ [cytosol] + Phosphate [cytosol] | several | - | (WP_014330766.1 and WP_014330768.1 and WP_014330769.1 and WP_080578675.1) or (WP_014330766.1 and WP_014330768.1 and WP_014331330.1 and WP_080578675.1) or (WP_014330766.1 and WP_014330768.1 and WP_014332144.1 and WP_080578675.1) or (WP_014330768.1 and WP_014331330.1 and WP_041410047.1 and WP_080578675.1) | -
G3PEabcpp: Sn-glycerol-3-phosphoethanolamine transport via ABC system (periplasm) | ATP [cytosol] + H2O [cytosol] + Sn-Glycero-3-phosphoethanolamine [periplasm] -> ADP [cytosol] + Sn-Glycero-3-phosphoethanolamine [cytosol] + H+ [cytosol] + Phosphate [cytosol] | several | - | (WP_014330766.1 and WP_014330768.1 and WP_014330769.1 and WP_080578675.1) or (WP_014330766.1 and WP_014330768.1 and WP_014331330.1 and WP_080578675.1) or (WP_014330766.1 and WP_014330768.1 and WP_014332144.1 and WP_080578675.1) or (WP_014330768.1 and WP_014331330.1 and WP_041410047.1 and WP_080578675.1) | -
G3PGabcpp: Sn-glycerol-3-phosphoglycerol transport via ABC system (periplasm) | ATP [cytosol] + H2O [cytosol] + Glycerophosphoglycerol [periplasm] -> ADP [cytosol] + Glycerophosphoglycerol [cytosol] + H+ [cytosol] + Phosphate [cytosol] | several | - | (WP_014330766.1 and WP_014330768.1 and WP_014330769.1 and WP_080578675.1) or (WP_014330766.1 and WP_014330768.1 and WP_014331330.1 and WP_080578675.1) or (WP_014330766.1 and WP_014330768.1 and WP_014332144.1 and WP_080578675.1) or (WP_014330768.1 and WP_014331330.1 and WP_041410047.1 and WP_080578675.1) | -
G3PIabcpp: Sn-glycerol-3-phosphoethanolamine transport via ABC system (periplasm) | ATP [cytosol] + H2O [cytosol] + Sn-Glycero-3-phospho-1-inositol [periplasm] -> ADP [cytosol] + Sn-Glycero-3-phospho-1-inositol [cytosol] + H+ [cytosol] + Phosphate [cytosol] | several | - | (WP_014330766.1 and WP_014330768.1 and WP_014330769.1 and WP_080578675.1) or (WP_014330766.1 and WP_014330768.1 and WP_014331330.1 and WP_080578675.1) or (WP_014330766.1 and WP_014330768.1 and WP_014332144.1 and WP_080578675.1) or (WP_014330768.1 and WP_014331330.1 and WP_041410047.1 and WP_080578675.1) | -
G3PSabcpp: Sn-glycerol-3-phosphoserine transport via ABC system (periplasm) | ATP [cytosol] + H2O [cytosol] + Glycerophosphoserine [periplasm] -> ADP [cytosol] + Glycerophosphoserine [cytosol] + H+ [cytosol] + Phosphate [cytosol] | several | - | (WP_014330766.1 and WP_014330768.1 and WP_014330769.1 and WP_080578675.1) or (WP_014330766.1 and WP_014330768.1 and WP_014331330.1 and WP_080578675.1) or (WP_014330766.1 and WP_014330768.1 and WP_014332144.1 and WP_080578675.1) or (WP_014330768.1 and WP_014331330.1 and WP_041410047.1 and WP_080578675.1) | -
GALabcpp: D-galactose transport via ABC system (periplasm) | ATP [cytosol] + H2O [cytosol] + D-Galactose [periplasm] -> ADP [cytosol] + D-Galactose [cytosol] + H+ [cytosol] + Phosphate [cytosol] | several | 3.6.3.17 | (WP_014327312.1 and WP_014331300.1 and WP_014331301.1) or (WP_014331680.1 and WP_014331681.1 and WP_014331682.1 and WP_014331683.1) or (WP_014331680.1 and WP_014331681.1 and WP_014331683.1 and WP_037391834.1) | -
GALCTNLt2pp: L-galactonate transport via proton symport (periplasm) | L-Galactonate [periplasm] + H+ [periplasm] -> L-Galactonate [cytosol] + H+ [cytosol] | several | - | - | -
GLCabcpp: D-glucose transport via ABC system (periplasm) | ATP [cytosol] + H2O [cytosol] + D-Glucose [periplasm] -> ADP [cytosol] + D-Glucose [cytosol] + H+ [cytosol] + Phosphate [cytosol] | several | 3.6.3.17 | (WP_014327312.1 and WP_014331300.1 and WP_014331301.1) or (WP_014328260.1 and WP_014328261.1 and WP_014328262.1 and WP_014330326.1) | -
GLCNt2rpp: D-gluconate transport via proton symport, reversible (periplasm) | D-Gluconate [periplasm] + H+ [periplasm] <-> D-Gluconate [cytosol] + H+ [cytosol] | several | - | - | -
GLUabcpp: L-glutamate transport via ABC system (periplasm) | ATP [cytosol] + H2O [cytosol] + L-Glutamate [periplasm] -> ADP [cytosol] + L-Glutamate [cytosol] + H+ [cytosol] + Phosphate [cytosol] | several | 3.6.3.21 | (WP_014328173.1 and WP_014328174.1 and WP_014328175.1 and WP_014328176.1) or (WP_014329427.1 and WP_014329429.1 and WP_014329430.1 and WP_014332602.1) or (WP_014329427.1 and WP_014329430.1 and WP_014332601.1 and WP_014332602.1) | -
GLYBabcpp: Glycine betaine transport via ABC system (periplasm) | ATP [cytosol] + H2O [cytosol] + Glycine betaine [periplasm] -> ADP [cytosol] + Glycine betaine [cytosol] + H+ [cytosol] + Phosphate [cytosol] | several | - | (WP_014329170.1 and WP_014329172.1 and WP_037396090.1) or (WP_014331867.1 and WP_014331868.1 and WP_014331869.1 and WP_014331870.1) | -
GLYBt2pp: Glycine betaine transport via proton symport (periplasm) | Glycine betaine [periplasm] + H+ [periplasm] -> Glycine betaine [cytosol] + H+ [cytosol] | several | - | WP_014330341.1 | -
GLYC2Pabcpp: Sn-Glycerol 2-phosphate transport via ABC system (periplasm) | ATP [cytosol] + H2O [cytosol] + Glycerol 2-phosphate [periplasm] -> ADP [cytosol] + Glycerol 2-phosphate [cytosol] + H+ [cytosol] + Phosphate [cytosol] | several | - | (WP_014330766.1 and WP_014330768.1 and WP_014330769.1 and WP_080578675.1) or (WP_014330766.1 and WP_014330768.1 and WP_014331330.1 and WP_080578675.1) or (WP_014330766.1 and WP_014330768.1 and WP_014332144.1 and WP_080578675.1) | -
GLYC3Pabcpp: Sn-Glycerol 3-phosphate transport via ABC system (periplasm) | ATP [cytosol] + H2O [cytosol] + Glycerol 3-phosphate [periplasm] -> ADP [cytosol] + Glycerol 3-phosphate [cytosol] + H+ [cytosol] + Phosphate [cytosol] | several | 3.6.3.20 | (WP_014330766.1 and WP_014330768.1 and WP_014330769.1 and WP_080578675.1) or (WP_014330766.1 and WP_014330768.1 and WP_014331330.1 and WP_080578675.1) or (WP_014330766.1 and WP_014330768.1 and WP_014332144.1 and WP_080578675.1) or (WP_014330768.1 and WP_014331330.1 and WP_041410047.1 and WP_080578675.1) | -
GLYCtpp: Glycerol transport via channel (periplasm) | Glycerol [cytosol] <-> Glycerol [periplasm] | several | - | none (spontaneous) | -
GSNt2pp: Guanosine transport in via proton symport (periplasm) | Guanosine [periplasm] + H+ [periplasm] -> Guanosine [cytosol] + H+ [cytosol] | several | - | - | -
GTHRDabcpp: Reduced glutathione via ABC system (periplasm) | ATP [cytosol] + H2O [cytosol] + Reduced glutathione [periplasm] -> ADP [cytosol] + Reduced glutathione [cytosol] + H+ [cytosol] + Phosphate [cytosol] | several | - | WP_014329461.1 and WP_014330519.1 and WP_014332738.1 and WP_014332740.1 | -
H2Otpp: H2O transport via diffusion (periplasm) | H2O [periplasm] <-> H2O [cytosol] | several | - | WP_014331168.1 (can also be spontaneous) | -
HCINNMt2rpp: 3-hydroxycinnamic acid transport via proton symport, reversible (periplasm) | 3-hydroxycinnamic acid [periplasm] + H+ [periplasm] <-> 3-hydroxycinnamic acid [cytosol] + H+ [cytosol] | several | - | WP_014328519.1 | -
HEXt2rpp: Hexanoate transport via proton symport, reversible (periplasm) | H+ [periplasm] + Hexanoate (n-C6:0) [periplasm] <-> H+ [cytosol] + Hexanoate (n-C6:0) [cytosol] | several | - | - | -
HISabcpp: L-histidine transport via ABC system (periplasm) | ATP [cytosol] + H2O [cytosol] + L-Histidine [periplasm] -> ADP [cytosol] + H+ [cytosol] + L-Histidine [cytosol] + Phosphate [cytosol] | several | 3.6.3.21 | (WP_014330131.1 and WP_014331196.1) or (WP_014328173.1 and WP_014328174.1 and WP_014328175.1 and WP_014328176.1) | -
HISt2rpp: L-histidine reversible transport via proton symport (periplasm) | H+ [periplasm] + L-Histidine [periplasm] <-> H+ [cytosol] + L-Histidine [cytosol] | several | - | - | -
ICITt_kt: ICITt kt | H+ [periplasm] + Isocitrate [periplasm] <-> H+ [cytosol] + Isocitrate [cytosol] | several | - | - | -
ILEabcpp: L-isoleucine transport via ABC system (periplasm) | ATP [cytosol] + H2O [cytosol] + L-Isoleucine [periplasm] -> ADP [cytosol] + H+ [cytosol] + L-Isoleucine [cytosol] + Phosphate [cytosol] | several | - | (WP_014328173.1 and WP_014328174.1 and WP_014328175.1 and WP_014328176.1) or (WP_014327613.1 and WP_014329311.1 and WP_014329312.1 and WP_014329313.1 and WP_014329314.1) or (WP_014327613.1 and WP_014329311.1 and WP_014329312.1 and WP_014329314.1 and WP_014330472.1) or (WP_014327613.1 and WP_014329312.1 and WP_014329314.1 and WP_014329981.1 and WP_014330472.1) or (WP_014329474.1 and WP_014329475.1 and WP_014330471.1 and WP_014330472.1 and WP_014331982.1) or (WP_014332548.1 and WP_014332549.1 and WP_014332550.1 and WP_014332551.1 and WP_014332552.1) | -
ISETACabcpp: Isethionate transport via ABC system (periplasm) | ATP [cytosol] + H2O [cytosol] + Isethionic acid [periplasm] -> ADP [cytosol] + H+ [cytosol] + Isethionic acid [cytosol] + Phosphate [cytosol] | several | - | (WP_014329355.1 and WP_014329356.1 and WP_014329358.1) or (WP_014331576.1 and WP_014331577.1 and WP_014331578.1) or (WP_014857896.1 and WP_014857897.1 and WP_015633530.1) | -
K2L4Aabcpp: KDO(2)-lipid IV A transport via ABC system (periplasm) | ATP [cytosol] + H2O [cytosol] + KDO(2)-lipid IV(A) [cytosol] -> ADP [cytosol] + H+ [cytosol] + Phosphate [cytosol] + KDO(2)-lipid IV(A) [periplasm] | several | - | WP_014328286.1 or WP_014330526.1 or WP_014332423.1 | -
LCTSt3ipp: Lactose transport via proton aniport (periplasm) | Lactose [cytosol] + H+ [periplasm] -> H+ [cytosol] + Lactose [periplasm] | several | - | WP_014331062.1 or WP_014332897.1 | -
LCYSTabcpp: L-cysteate transport via ABC system (periplasm) | ATP [cytosol] + H2O [cytosol] + L-Cysteate [periplasm] -> ADP [cytosol] + H+ [cytosol] + Phosphate [cytosol] + L-Cysteate [cytosol] | several | - | WP_014857896.1 and WP_014857897.1 and WP_015633530.1 | -
LEUabcpp: L-leucine transport via ABC system (periplasm) | ATP [cytosol] + H2O [cytosol] + L-Leucine [periplasm] -> ADP [cytosol] + H+ [cytosol] + L-Leucine [cytosol] + Phosphate [cytosol] | several | - | (WP_014328173.1 and WP_014328174.1 and WP_014328175.1 and WP_014328176.1) or (WP_014329311.1 and WP_014329312.1 and WP_014329313.1 and WP_014329314.1) or (WP_014327613.1 and WP_014329311.1 and WP_014329312.1 and WP_014329313.1 and WP_014329314.1) or (WP_014327613.1 and WP_014329311.1 and WP_014329312.1 and WP_014329314.1 and WP_014330472.1) or (WP_014327613.1 and WP_014329312.1 and WP_014329314.1 and WP_014329981.1 and WP_014330472.1) or (WP_014329474.1 and WP_014329475.1 and WP_014330471.1 and WP_014330472.1 and WP_014331982.1) or (WP_014332548.1 and WP_014332549.1 and WP_014332550.1 and WP_014332551.1 and WP_014332552.1) | -
MALDt2_2pp: D-Malate transport via proton symport (2 H) (periplasm) | 2 H+ [periplasm] + D-Malate [periplasm] -> 2 H+ [cytosol] + D-Malate [cytosol] | several | - | WP_014331162.1 | -
MALt2_2pp: Malate transport via proton symport (2 H) (periplasm) | 2 H+ [periplasm] + L-Malate [periplasm] -> 2 H+ [cytosol] + L-Malate [cytosol] | several | - | WP_014331162.1 | -
MELIBt3ipp: Melibiose transport in via antiport (periplasm) | Melibiose [cytosol] + H+ [periplasm] -> H+ [cytosol] + Melibiose [periplasm] | several | - | WP_014331062.1 or WP_014332897.1 | -
MEOHtrpp: Methanol reversible transport via diffusion (periplasm) | Methanol [periplasm] <-> Methanol [cytosol] | several | - | none (spontaneous) | -
METabcpp: L-methionine transport via ABC system (periplasm) | ATP [cytosol] + H2O [cytosol] + L-Methionine [periplasm] -> ADP [cytosol] + H+ [cytosol] + L-Methionine [cytosol] + Phosphate [cytosol] | several | - | (WP_014329853.1 and WP_014329854.1) or (WP_014329852.1 and WP_014329853.1 and WP_014329854.1) or (WP_014328173.1 and WP_014328174.1 and WP_014328175.1 and WP_014328176.1) | -
MSO3abcpp: Methanesulfonate transport via ABC system (periplasm) | ATP [cytosol] + H2O [cytosol] + Methanesulfonate [periplasm] -> ADP [cytosol] + H+ [cytosol] + Methanesulfonate [cytosol] + Phosphate [cytosol] | several | - | (WP_014329355.1 and WP_014329356.1 and WP_014329358.1) or (WP_014331576.1 and WP_014331577.1 and WP_014331578.1) or (WP_014857896.1 and WP_014857897.1 and WP_015633530.1) | -